Glycine, serine and threonine metabolism in Yersinia pseudotuberculosis serotype IB (strain PB1/+)
Subsystem of Path2Models BMID000000140483, a genome-scale metabolic model of Yersinia pseudotuberculosis serotype IB (strain PB1/+). It holds 35 reactions and 60 genes.
The model assigns no subsystems; reactions are grouped by the KEGG pathway of their KEGG reaction, so a group may be only a fragment of its pathway. Arrows are two-way because the pipeline did not curate directions.

- ATP + L-aspartate(1-) <=> 4-phosphonato-L-aspartic acid(2-) + ADP in the intracellular. ATP:L-aspartate 4-phosphotransferase (EC 2.7.2.4), encoded by YPTS_0109 or YPTS_0626 or YPTS_3836 or MetaCyc_GHIH_3976_MONOMER.
- H(+) + 4-phosphonato-L-aspartic acid(2-) + NADPH <=> L-aspartate 4-semialdehyde + NADP(+) + phosphate in the intracellular. L-Aspartate-4-semialdehyde:NADP+ oxidoreductase (phosphorylating) (EC 1.2.1.11), encoded by YPTS_3990 or MetaCyc_GHIH_2841_MONOMER or MetaCyc_GHIH_4131_MONOMER.
- H(+) + NADH(2-) + L-aspartate 4-semialdehyde <=> L-homoserine zwitterion + NAD(+) in the intracellular. L-Homoserine:NAD+ oxidoreductase (EC 1.1.1.3), encoded by YPTS_0109 or YPTS_0626.
- H(+) + O-phosphonato-L-homoserine(2-) + ADP <=> ATP + L-homoserine zwitterion in the intracellular. ATP:L-homoserine O-phosphotransferase (EC 2.7.1.39), encoded by YPTS_0627 or MetaCyc_GHIH_731_MONOMER.
- H(+) + L-aspartate 4-semialdehyde + NADPH <=> L-homoserine zwitterion + NADP(+) in the intracellular. L-homoserine:NADP+ oxidoreductase (EC 1.1.1.3), encoded by YPTS_0109 or YPTS_0626 or MetaCyc_GHIH_196_MONOMER or MetaCyc_GHIH_730_MONOMER.
- H2O + betaine aldehyde + NADP(+) <=> 2 H(+) + betaine + NADPH in the intracellular. p-Cumic alcohol:NADP+ oxidoreductase (EC 1.2.1.8), encoded by YPTS_1276.
- H2O + betaine aldehyde + NAD(+) <=> 2 H(+) + NADH(2-) + betaine in the intracellular. p-cumic alcohol:NAD+ oxidoreductase (EC 1.2.1.3, 1.2.1.8), encoded by YPTS_1276 or MetaCyc_GHIH_1394_MONOMER.
- homocysteine zwitterion + betaine <=> N,N-dimethylglycine zwitterion + L-methionine zwitterion in the intracellular. Trimethylaminoacetate:L-homosysteine S-methyltransferase (EC 2.1.1.5), encoded by YPTS_0264 or YPTS_3839.
- H(+) + NADH(2-) + 3-phospho-hydroxypyruvate <=> 3-phospho-D-glycerate + NAD(+) in the intracellular. 3-Phospho-D-glycerate:NAD+ 2-oxidoreductase (EC 1.1.1.95), encoded by YPTS_1412 or YPTS_3321 or MetaCyc_GHIH_3460_MONOMER.
- 3-phospho-D-glycerate <=> 2-phospho-D-glycerate in the intracellular. 2-Phospho-D-glycerate 2,3-phosphomutase (EC 5.4.2.1, 5.4.2.4), encoded by YPTS_0062 or YPTS_0620 or YPTS_1244 or MetaCyc_GHIH_724_MONOMER or MetaCyc_GHIH_1362_MONOMER or MetaCyc_GHIH_149_MONOMER.
- H(+) + 3-phospho-D-glycerate + ADP <=> D-glycerate + ATP in the intracellular. ATP:(R)-glycerate 3-phosphotransferase (EC 2.7.1.31), encoded by YPTS_4035 or MetaCyc_GHIH_4176_MONOMER.
- H(+) + NADH(2-) + 3-hydroxypyruvate <=> D-glycerate + NAD(+) in the intracellular. D-Glycerate:NAD+ 2-oxidoreductase (EC 1.1.1.26, 1.1.1.29, 1.1.1.79, 1.1.1.81), encoded by YPTS_2663.
- H(+) + 3-hydroxypyruvate + NADPH <=> D-glycerate + NADP(+) in the intracellular. D-Glycerate:NADP+ 2-oxidoreductase (EC 1.1.1.79, 1.1.1.81, 1.1.1.92), encoded by YPTS_2663.
- H(+) + betaine aldehyde + NADPH <=> NADP(+) + choline in the intracellular. R08558 (EC 1.1.1.-, 1.1.1.1), encoded by YPTS_1275.
- choline + an oxidized electron acceptor <=> AH2 + betaine aldehyde in the intracellular. choline:acceptor 1-oxidoreductase (EC 1.1.99.1), encoded by YPTS_1275 or MetaCyc_GHIH_1393_MONOMER.
- H(+) + NADH(2-) + betaine aldehyde <=> NAD(+) + choline in the intracellular. R08557 (EC 1.1.1.-, 1.1.1.1, 1.1.99.1), encoded by YPTS_1275 or MetaCyc_GHIH_1393_MONOMER.
- 2 H(+) + NADH(2-) + L-2-amino-3-oxobutanoate <=> L-threonine zwitterion + NAD(+) in the intracellular. L-threonine:NAD+ oxidoreductase (EC 1.1.1.103), encoded by YPTS_0059 or MetaCyc_GHIH_146_MONOMER.
- H(+) + NADH(2-) + lipoylprotein <=> dihydrolipoylprotein + NAD(+) in the intracellular. dihydrolipoylprotein:NAD+ oxidoreductase (EC 1.8.1.4), encoded by YPTS_0124 or YPTS_0745.
- NH4(+) + dihydrolipoylprotein + (6R)-5,10-methylenetetrahydrofolate <=> (6S)-5,6,7,8-tetrahydrofolate + S(8)-aminomethyldihydrolipoylprotein in the intracellular. S-aminomethyldihydrolipoylprotein:(6S)-tetrahydrofolate aminomethyltransferase (ammonia-forming) (EC 2.1.2.10), encoded by YPTS_3313 or YPTS_2978.
- CO(2) + S(8)-aminomethyldihydrolipoylprotein <=> glycine + lipoylprotein in the intracellular. glycine:lipoylprotein oxidoreductase (decarboxylating and acceptor-aminomethylating) (EC 1.4.4.2), encoded by YPTS_3311.
- glycine + acetaldehyde <=> L-allothreonine zwitterion in the intracellular. L-Allothreonine acetaldehyde-lyase (EC 4.1.2.48, 4.1.2.49, 4.1.2.5), encoded by YPTS_1482.
- (6R)-5,10-methylenetetrahydrofolate + H2O + glycine <=> L-serine + (6S)-5,6,7,8-tetrahydrofolate in the intracellular. 5,10-Methylenetetrahydrofolate:glycine hydroxymethyltransferase (EC 2.1.2.1), encoded by YPTS_2978 or YPTS_3313 or MetaCyc_GHIH_3110_MONOMER.
- H2O + O-phospho-L-serine <=> L-serine + phosphate in the intracellular. O-phospho-L-serine phosphohydrolase (EC 3.1.3.2, 3.1.3.26, 3.1.3.3, 3.1.3.8), encoded by YPTS_0608 or MetaCyc_GHIH_712_MONOMER.
- NH4(+) + pyruvate <=> L-serine in the intracellular. L-serine ammonia-lyase (EC 4.2.1.13, 4.3.1.15, 4.3.1.17, 4.3.1.19), encoded by YPTS_1771 or YPTS_0147 or YPTS_4118 or MetaCyc_GHIH_1890_MONOMER.
- H(+) + CMP + 3-sn-phosphatidyl-L-serine <=> a CDP-diacylglycerol + L-serine in the intracellular. CDP-diacylglycerol:L-serine 3-phosphatidyltransferase (EC 2.7.8.8), encoded by YPTS_0892 or MetaCyc_GHIH_1002_MONOMER.
- H2O + D-glyceraldehyde 3-phosphate + L-tryptophan zwitterion <=> L-serine + (1S,2R)-1-C-(indol-3-yl)glycerol 3-phosphate(2-) in the intracellular. L-serine hydro-lyase [adding 1-C-(indol-3-yl)glycerol 3-phosphate; L-tryptophan and glyceraldehyde-3-phosphate-forming] (EC 4.2.1.20), encoded by YPTS_2196 or YPTS_2197 or MetaCyc_GHIH_2321_MONOMER or MetaCyc_GHIH_2320_MONOMER.
- L-serine + glyoxylate <=> glycine + 3-hydroxypyruvate in the intracellular. L-Serine:glyoxylate aminotransferase (EC 2.6.1.45), encoded by YPTS_2978.
- glycine + acetaldehyde <=> L-threonine zwitterion in the intracellular. L-threonine acetaldehyde-lyase (glycine-forming) (EC 4.1.2.48, 4.1.2.5), encoded by YPTS_1482 or MetaCyc_GHIH_1601_MONOMER.
- NH4(+) + 2-oxobutanoate <=> L-threonine zwitterion in the intracellular. L-threonine ammonia-lyase (2-oxobutanoate-forming) (EC 4.3.1.19), encoded by YPTS_0147 or YPTS_4118 or MetaCyc_GHIH_237_MONOMER.
- O-phosphonato-L-homoserine(2-) + H2O <=> L-threonine zwitterion + phosphate in the intracellular. O-phospho-L-homoserine phosphate-lyase (adding water;L-threonine-forming) (EC 4.2.3.1, 4.2.99.2), encoded by YPTS_0628 or MetaCyc_GHIH_732_MONOMER.
- H(+) + CoA + L-2-amino-3-oxobutanoate <=> acetyl-CoA(4-) + glycine in the intracellular. Acetyl-CoA:glycine C-acetyltransferase (EC 2.3.1.29, 2.3.1.37), encoded by YPTS_0058 or MetaCyc_GHIH_145_MONOMER.
- H2O + sarcosine + dioxygen <=> hydrogen peroxide + glycine + formaldehyde in the intracellular. sarcosine:oxygen oxidoreductase (demethylating) (EC 1.5.3.1), encoded by MetaCyc_GHIH_2700_MONOMER.
- 2-oxoglutarate + O-phospho-L-serine <=> 3-phospho-hydroxypyruvate + L-glutamate in the intracellular. 3-Phosphoserine:2-oxoglutarate aminotransferase (EC 2.6.1.52), encoded by YPTS_1515 or MetaCyc_GHIH_1634_MONOMER.
- H(+) + L-2,4-diazaniumylbutyrate <=> CO(2) + propane-1,3-diamine in the intracellular. L-2,4-diaminobutanoate carboxy-lyase (EC 4.1.1.86), encoded by YPTS_1651.
- NH4(+) + hydrogen peroxide + methylglyoxal <=> ammonioacetone + H2O + dioxygen in the intracellular. aminoacetone:oxygen oxidoreductase(deaminating) (EC 1.4.3.21, 1.4.3.4), no gene assigned.

Genes: YPTS_0062, YPTS_0620, YPTS_1244, MetaCyc_GHIH_724_MONOMER, MetaCyc_GHIH_1362_MONOMER, MetaCyc_GHIH_149_MONOMER, YPTS_1275, MetaCyc_GHIH_1393_MONOMER, YPTS_1276, MetaCyc_GHIH_1394_MONOMER, YPTS_4035, MetaCyc_GHIH_4176_MONOMER, YPTS_1412, YPTS_3321, MetaCyc_GHIH_3460_MONOMER, YPTS_1482, YPTS_0109, YPTS_0626, YPTS_3836, MetaCyc_GHIH_3976_MONOMER, YPTS_1515, MetaCyc_GHIH_1634_MONOMER, YPTS_0608, MetaCyc_GHIH_712_MONOMER, YPTS_2978, YPTS_3313, MetaCyc_GHIH_3110_MONOMER, YPTS_0147, YPTS_4118, MetaCyc_GHIH_237_MONOMER, MetaCyc_GHIH_1601_MONOMER, YPTS_0628, MetaCyc_GHIH_732_MONOMER, YPTS_0059, MetaCyc_GHIH_146_MONOMER, YPTS_0058, MetaCyc_GHIH_145_MONOMER, YPTS_3990, MetaCyc_GHIH_2841_MONOMER, MetaCyc_GHIH_4131_MONOMER, YPTS_1771, MetaCyc_GHIH_1890_MONOMER, YPTS_0627, MetaCyc_GHIH_731_MONOMER, YPTS_3311, MetaCyc_GHIH_196_MONOMER, MetaCyc_GHIH_730_MONOMER, YPTS_2663, YPTS_0124, YPTS_0745, YPTS_0892, MetaCyc_GHIH_1002_MONOMER, YPTS_2196, YPTS_2197, MetaCyc_GHIH_2321_MONOMER, MetaCyc_GHIH_2320_MONOMER, YPTS_1651, YPTS_0264, YPTS_3839, MetaCyc_GHIH_2700_MONOMER